Fatty acid oxidation in Helicobacter pylori 26695
Subsystem of AGORA 1.03 Helicobacter pylori 26695, a genome-scale metabolic model of Helicobacter pylori 26695. It holds 9 reactions and 5 genes.

- Acetyl-CoA + Butanoyl-CoA ⇌ 3-Oxohexanoyl-CoA + Coenzyme A in the cytosol. acetyl-CoA C-acyltransferase (butanoyl-CoA) (r) (EC 2.3.1.16, 2.3.1.9), encoded by 85962.8.peg.721 or 85962.8.peg.721.
- Acetyl-CoA + Hexanoyl-CoA (n-C6:0CoA) ⇌ 3-Oxooctanoyl-CoA + Coenzyme A in the cytosol. acetyl-CoA C-acyltransferase (hexanoyl-CoA) (r) (EC 2.3.1.9), encoded by 85962.8.peg.721.
- Acetyl-CoA + Octanoyl-CoA (n-C8:0CoA) ⇌ 3-Oxodecanoyl-CoA + Coenzyme A in the cytosol. acetyl-CoA C-acyltransferase (octanoyl-CoA) (r) (EC 2.3.1.16, 2.3.1.9), encoded by 85962.8.peg.721.
- Acetyl-CoA + Decanoyl-CoA (n-C10:0CoA) ⇌ 3-Oxododecanoyl-CoA + Coenzyme A in the cytosol. acetyl-CoA C-acyltransferase (decanoyl-CoA) (r) (EC 2.3.1.9), encoded by 85962.8.peg.721.
- Acetyl-CoA + Dodecanoyl-CoA (n-C12:0CoA) ⇌ 3-Oxotetradecanoyl-CoA + Coenzyme A in the cytosol. acetyl-CoA C-acyltransferase (dodecanoyl-CoA) (r) (EC 2.3.1.16, 2.3.1.9), encoded by 85962.8.peg.721.
- Acetyl-CoA + Tetradecanoyl-CoA (n-C14:0CoA) ⇌ 3-oxopalmitoyl-CoA(4-) + Coenzyme A in the cytosol. acetyl-CoA C-acyltransferase (tetradecanoyl-CoA) (r) (EC 2.3.1.155, 2.3.1.16, 2.3.1.9), encoded by 85962.8.peg.721.
- Acetyl-CoA + ATP + Bicarbonate → ADP + proton + Malonyl-CoA + hydrogenphosphate in the cytosol. Acetyl Coenzyme A Carboxylase (EC 6.4.1.2), encoded by 85962.8.peg.1242.
- acyl carrier protein + Malonyl-CoA ⇌ Coenzyme A + Malonyl-[acyl-carrier protein] in the cytosol. Malonyl Coenzyme A-Acp Transacylase (EC 2.3.1.-, 2.3.1.0, 2.3.1.39), encoded by 85962.8.peg.95.
- acyl carrier protein + Acetyl-CoA ⇌ Acetyl-ACP + Coenzyme A in the cytosol. Acetyl Coenzyme A Acp Transacylase (EC 2.3.1.-, 2.3.1.179, 2.3.1.180), encoded by 85962.8.peg.212 and 85962.8.peg.584.

Genes: 85962.8.peg.721, 85962.8.peg.1242, 85962.8.peg.212, 85962.8.peg.584, 85962.8.peg.95